One subsystem of Path2Models BMID000000140287, a genome-scale metabolic model of Saccharomonospora viridis (strain ATCC 15386 / DSM 43017 / JCM 3036 / NBRC 12207 / P101): 17 reactions and 37 genes.
The model assigns no subsystems; reactions are grouped by the KEGG pathway of their KEGG reaction, so a group may be only a fragment of its pathway. Arrows are two-way because the pipeline did not curate directions.

1. D-fructose-1,6-bisphosphate D-glyceraldehyde-3-phosphate-lyase (glycerone-phosphate-forming), EC 4.1.2.13
   D-fructofuranose 1,6-bisphosphate(4-) <-> D-glyceraldehyde 3-phosphate + glycerone phosphate  (intracellular)
   Genes: Svir_16610 or Svir_38240 or MetaCyc_GHAV_1655_MONOMER or MetaCyc_GHAV_3808_MONOMER

2. D-glyceraldehyde-3-phosphate aldose-ketose-isomerase, EC 5.3.1.1
   glycerone phosphate <-> D-glyceraldehyde 3-phosphate  (intracellular)
   Genes: Svir_15890 or Svir_28670 or MetaCyc_GHAV_2854_MONOMER or MetaCyc_GHAV_1584_MONOMER

3. D-Fructose 1-phosphate D-glyceraldehyde-3-phosphate-lyase, EC 4.1.2.13
   D-glyceraldehyde + glycerone phosphate <-> D-fructofuranose 1-phosphate(2-)  (intracellular)
   Genes: Svir_16610 or Svir_38240 or MetaCyc_GHAV_1655_MONOMER or MetaCyc_GHAV_3808_MONOMER

4. ATP:D-fructose-1-phosphate 6-phosphotransferase, EC 2.7.1.56
   H(+) + D-fructofuranose 1,6-bisphosphate(4-) + ADP <-> ATP + D-fructofuranose 1-phosphate(2-)  (intracellular)
   Genes: Svir_16680 or MetaCyc_GHAV_1662_MONOMER

5. L-Fuculose-1-phosphate lactaldehyde-lyase, EC 4.1.2.17
   (S)-lactaldehyde + glycerone phosphate <-> L-fuculose 1-phosphate(2-)  (intracellular)
   Genes: Svir_32120

6. ATP:D-fructose-6-phosphate 1-phosphotransferase, EC 2.7.1.11
   H(+) + D-fructofuranose 1,6-bisphosphate(4-) + ADP <-> ATP + beta-D-fructofuranose 6-phosphate(2-)  (intracellular)
   Genes: Svir_24790 or Svir_31520 or MetaCyc_GHAV_2466_MONOMER

7. D-Fructose-1,6-bisphosphate 1-phosphohydrolase, EC 3.1.3.11
   H2O + D-fructofuranose 1,6-bisphosphate(4-) <-> beta-D-fructofuranose 6-phosphate(2-) + phosphate  (intracellular)
   Genes: Svir_31520 or Svir_24790 or MetaCyc_GHAV_2418_MONOMER or MetaCyc_GHAV_3018_MONOMER or MetaCyc_GHAV_3139_MONOMER

8. ATP:D-fructose 6-phosphotransferase, EC 2.7.1.1, 2.7.1.4
   H(+) + ADP + beta-D-fructofuranose 6-phosphate(2-) <-> beta-D-fructofuranose + ATP  (intracellular)
   Genes: Svir_33610

9. alpha-D-Glucose aldose-ketose-isomerase, EC 5.3.1.5
   alpha-D-glucose <-> beta-D-fructofuranose  (intracellular)
   Genes: Svir_22690

10. D-mannose-6-phosphate aldose-ketose-isomerase, EC 5.3.1.8
   beta-D-fructofuranose 6-phosphate(2-) <-> D-mannopyranose 6-phosphate(2-)  (intracellular)
   Genes: Svir_28540 or Svir_30990 or MetaCyc_GHAV_2841_MONOMER or MetaCyc_GHAV_3086_MONOMER

11. D-mannose 6-phosphate 1,6-phosphomutase, EC 5.4.2.8
   alpha-D-mannose 1-phosphate(2-) <-> D-mannopyranose 6-phosphate(2-)  (intracellular)
   Genes: Svir_05620 or Svir_31020 or MetaCyc_GHAV_562_MONOMER or MetaCyc_GHAV_3089_MONOMER

12. diphosphate:D-fructose-6-phosphate 1-phosphotransferase, EC 2.7.1.90
   H(+) + D-fructofuranose 1,6-bisphosphate(4-) + phosphate <-> diphosphate(3-) + beta-D-fructofuranose 6-phosphate(2-)  (intracellular)
   Genes: Svir_24790 or Svir_31520 or MetaCyc_GHAV_2466_MONOMER

13. beta-D-fructose-2,6-bisphosphate 2-phosphohydrolase, EC 3.1.3.25, 3.1.3.46
   H2O + beta-D-fructofuranose 2,6-bisphosphate(4-) <-> beta-D-fructofuranose 6-phosphate(2-) + phosphate  (intracellular)
   Genes: MetaCyc_GHAV_293_MONOMER or MetaCyc_GHAV_720_MONOMER or MetaCyc_GHAV_1255_MONOMER or MetaCyc_GHAV_1326_MONOMER or MetaCyc_GHAV_1346_MONOMER or MetaCyc_GHAV_1990_MONOMER or MetaCyc_GHAV_3053_MONOMER

14. GTP:alpha-D-mannose-1-phosphate guanylyltransferase, EC 2.7.7.13
   H(+) + GTP + alpha-D-mannose 1-phosphate(2-) <-> diphosphate(3-) + GDP-alpha-D-mannose  (intracellular)
   Genes: Svir_06180

15. GDP-mannose 4,6-hydro-lyase (GDP-4-dehydro-6-deoxy-D-mannose-forming), EC 4.2.1.47
   H2O + GDP-4-dehydro-6-deoxy-alpha-D-mannose(2-) <-> GDP-alpha-D-mannose  (intracellular)
   Genes: Svir_00720 or MetaCyc_GHAV_72_MONOMER

16. GDP:D-mannose-1-phosphate guanylyltransferase, EC 2.7.7.22
   H(+) + GDP-alpha-D-mannose + phosphate <-> H(+) + GDP(2-) + alpha-D-mannose 1-phosphate(2-)  (intracellular)
   Genes: Svir_06180

17. R02438
   L-rhamnofuranose <-> L-rhamnopyranose  (intracellular)

Genes: Svir_16610, Svir_38240, MetaCyc_GHAV_1655_MONOMER, MetaCyc_GHAV_3808_MONOMER, Svir_15890, Svir_28670, MetaCyc_GHAV_2854_MONOMER, MetaCyc_GHAV_1584_MONOMER, Svir_24790, Svir_31520, MetaCyc_GHAV_2466_MONOMER, MetaCyc_GHAV_2418_MONOMER, MetaCyc_GHAV_3018_MONOMER, MetaCyc_GHAV_3139_MONOMER, Svir_22690, Svir_33610, Svir_28540, Svir_30990, MetaCyc_GHAV_2841_MONOMER, MetaCyc_GHAV_3086_MONOMER, Svir_05620, Svir_31020, MetaCyc_GHAV_562_MONOMER, MetaCyc_GHAV_3089_MONOMER, Svir_00720, MetaCyc_GHAV_72_MONOMER, Svir_06180, Svir_16680, MetaCyc_GHAV_1662_MONOMER, Svir_32120, MetaCyc_GHAV_293_MONOMER, MetaCyc_GHAV_720_MONOMER, MetaCyc_GHAV_1255_MONOMER, MetaCyc_GHAV_1326_MONOMER, MetaCyc_GHAV_1346_MONOMER, MetaCyc_GHAV_1990_MONOMER, MetaCyc_GHAV_3053_MONOMER

Subsystem: Fructose and mannose metabolism